One subsystem of AGORA2 Escherichia coli KTE58, a genome-scale metabolic model of Escherichia coli KTE58, version 2.01: 17 reactions and 32 genes.

1. ADP:alpha-D-aldose-1-phosphate adenylyltransferase
   ADP + beta-L-Aldose 1-phosphate ⇌ ADP-aldose + phosphate  (cytosol)
   Genes: WP_001090357.1

2. Amide hydrolase
   Amide + H2O ⇌ R total + Ammonium  (cytosol)
   Genes: A1SO_RS00815 or WP_001298411.1

3. cyclic 2,3-diphosphoglycerate synthase
   2,3-bisphosphonato-D-glycerate(5-) + ATP + H+ ⇌ ADP + Cyclic 2,3-bisphospho-D-glycerate + phosphate  (cytosol)
   Genes: A1SO_RS07650 or WP_001219247.1

4. D-Glyceraldehyde 3-phosphate phosphatase
   L-arginine + Glyceraldehyde 3-phosphate ⇌ H+ + L-N2-(2-Carboxyethyl)arginine + phosphate  (cytosol)
   Genes: WP_000357259.1 or A1SO_RS05045

5. Carboxylic Acid Dissociation, EC 4.2.1.1
   CO2 + H2O ⇌ H+ + Bicarbonate  (cytosol)
   Genes: A1SO_RS20365 or WP_000651600.1
   MetaNetX MNXR2856

6. Peptidylproline Cis-Trans-Isomerase, EC 5.2.1.8
   Peptidylproline-(Omega=0) ⇌ Peptidylproline-(Omega=180)  (cytosol)
   Genes: WP_000861334.1
   Rhea 16240; KEGG R04273

7. S-Adenosyl-L-Methionine:tRNA Guanine N7-Methyltransferase;, EC 2.1.1.33
   tRNA-Containing-N7-Methylguanine + S-Adenosyl-L-homocysteine + H+ ⇌ tRNA-Guanine + S-Adenosyl-L-methionine  (cytosol)
   Genes: WP_000643690.1
   Rhea 42711; KEGG R00600

8. S-Adenosyl-L-Methionine:2- (3-Carboxy-3-Aminopropyl)-L-Histidine Methyltransferase, EC 2.1.1.98
   Peptide-2-[3-Carboxy-3-(Methylammonio)Propyl]-L-Histidine + S-Adenosyl-L-homocysteine + H+ ⇌ Peptide-2-(3-Carboxy-3-Aminopropyl)-L-Histidine + S-Adenosyl-L-methionine  (cytosol)
   Genes: WP_000068706.1
   Rhea 36422; KEGG R04481

9. Aminoacyl-tRNA Aminoacylhydrolase, EC 3.1.1.29
   N-Substituted-Aminoacyl-tRNA + H2O → N-Substituted-Amino-Acid + tRNA  (cytosol)
   Genes: A1SO_RS01590
   Rhea 54451; KEGG R04238

10. alcohol:NAD+ oxidoreductase
   2-Hydroxymethylnaphthalene + NAD+ ⇌ 2-Naphthaldehyde + H+ + NADH  (cytosol)
   Genes: WP_000737377.1 or A1SO_RS15030 or WP_000061766.1 or WP_000645197.1 or A1SO_RS02815 or WP_000135343.1 or A1SO_RS21805 or WP_001058819.1 or A1SO_RS19420 or A1SO_RS13935 or WP_000234743.1 or A1SO_RS01225 or A1SO_RS17980

11. alcohol:NAD+ oxidoreductase
   1-Hydroxymethylnaphthalene + NAD+ ⇌ 1-Naphthaldehyde + H+ + NADH  (cytosol)
   Genes: WP_000645197.1 or WP_000061766.1 or WP_000737377.1 or A1SO_RS15030 or A1SO_RS02815 or WP_001058819.1 or A1SO_RS21805 or WP_000135343.1 or A1SO_RS01225 or A1SO_RS17980 or WP_000234743.1 or A1SO_RS13935 or A1SO_RS19420

12. Orthophosphoric-monoester phosphohydrolase (alkaline optimum)
   H2O + Phosphate monoester ⇌ H+ + alcohol + phosphate  (cytosol)
   Genes: WP_000114251.1

13. NAD+:peptide-diphthamide N-(ADP-D-ribosyl)transferase
   NAD+ + Peptide diphthamide ⇌ H+ + Nicotinamide + Peptide N-(ADP-D-ribosyl)diphthamide  (cytosol)
   Genes: WP_000477811.1 or A1SO_RS21085

14. primary_alcohol:NAD+ oxidoreductase
   Primary alcohol + NAD+ ⇌ Aldehyde + H+ + NADH  (cytosol)
   Genes: WP_000061766.1 or A1SO_RS15030 or WP_000737377.1 or WP_000645197.1 or A1SO_RS02815 or WP_000135343.1 or A1SO_RS21805 or WP_001058819.1 or A1SO_RS13935 or A1SO_RS19420 or A1SO_RS01225 or A1SO_RS17980 or WP_000234743.1

15. [Acetyl-CoA carboxylase] phosphate phosphohydrolase
   [Acetyl-CoA carboxylase] phosphate + H2O ⇌ [Acetyl-CoA carboxylase] + H+ + phosphate  (cytosol)
   Genes: WP_000482915.1

16. Peroxidase (Multiple Substrates), EC 1.11.1.21, 1.11.1.6, 1.11.1.7
   Hydrogen peroxide + methanol → formaldehyde + 2 H2O  (cytosol)
   Genes: (A1SO_RS12910 or A1SO_RS00885) or A1SO_RS00885
   Rhea 30694; KEGG R00602; MetaNetX MNXR103159

17. Secondary_alcohol:NAD+ oxidoreductase
   Secondary alcohol + NAD+ ⇌ H+ + Ketone + NADH  (cytosol)
   Genes: A1SO_RS02815 or WP_000737377.1 or A1SO_RS15030 or WP_000061766.1 or WP_000645197.1 or A1SO_RS13935 or A1SO_RS19420 or WP_000234743.1 or A1SO_RS17980 or A1SO_RS01225 or WP_000135343.1 or A1SO_RS21805 or WP_001058819.1

Genes: WP_001090357.1, A1SO_RS00815, WP_001298411.1, A1SO_RS07650, WP_001219247.1, WP_000357259.1, A1SO_RS05045, A1SO_RS20365, WP_000651600.1, WP_000861334.1, WP_000643690.1, A1SO_RS01590, WP_000068706.1, WP_000737377.1, A1SO_RS15030, WP_000061766.1, WP_000645197.1, A1SO_RS02815, WP_000135343.1, A1SO_RS21805, WP_001058819.1, A1SO_RS19420, A1SO_RS13935, WP_000234743.1, A1SO_RS01225, A1SO_RS17980, WP_000114251.1, WP_000477811.1, A1SO_RS21085, WP_000482915.1, A1SO_RS12910, A1SO_RS00885

Subsystem: Miscellaneous